One subsystem of SRR9222461.asm1 (Gibbons-Lab/2021_microbiome_course_data), a genome-scale metabolic model of an organism or community that the file does not name: 7 reactions and 7 genes.
The model file names no subsystems; reactions are grouped by the subsystem or pathway that their identifiers have in BiGG, VMH, KEGG or MetaCyc, so a group may be only a fragment of its pathway.

reaction | equation | compartment | EC | gene rule | PMID
Galactose-6-phosphate isomerase | D-Galactose 6-phosphate ⇌ D-Tagatose 6-phosphate | cytosol | - | k141_80_80 | -
CT6PT | CTP + D-Tagatose 6-phosphate → CDP + H+ + D-Tagatose 1,6-biphosphate | cytosol | - | k141_121_65 or k141_31_126 | -
IT6PT | ITP + D-Tagatose 6-phosphate → H+ + IDP + D-Tagatose 1,6-biphosphate | cytosol | - | k141_24_17 | -
UT6PT | D-Tagatose 6-phosphate + UTP → H+ + D-Tagatose 1,6-biphosphate + UDP | cytosol | - | k141_121_65 or k141_31_126 | -
Aldose 1-epimerase (galactose) | Beta D-Galactose → D-Galactose | cytosol | 5.1.3.3 | k141_130_24 | -
Galactose 1 phosphate uridylyltransferase | Alpha-D-Galactose 1-phosphate + H+ + UTP ⇌ Diphosphate + UDPgalactose | cytosol | 2.7.7.10, 2.7.7.64 | k141_77_84 | -
Raffinose galactohydrolase | H2O + Raffinose → D-Galactose + Sucrose | cytosol | 3.2.1.22 | k141_97_11 | -

Genes: k141_121_65, k141_31_126, k141_80_80, k141_130_24, k141_77_84, k141_24_17, k141_97_11

Subsystem: Galactose metabolism